One subsystem of B_producta (DriesClose/Validation-PaRMMoSaHN), a genome-scale metabolic model of an organism or community that the file does not name: 7 reactions and 2 genes.

1. D-glucuronate aldose-ketose-isomerase, EC 5.3.1.12
   Glucuronate ⇌ D-Fructuronate  (cytosol)
   Genes: OCPOBL_12740

2. D-glucuronate aldose-ketose-isomerase, EC 5.3.1.12
   beta-D-Glucuronic acid ⇌ D-Fructuronate  (cytosol)
   Genes: OCPOBL_12740

3. rxn05122, EC 3.2.1.67
   H2O + Digalacturonate → 2 D-Galacturonate  (cytosol)
   Genes: OCPOBL_20240

4. D-Galacturonate aldose-ketose-isomerase, EC 5.3.1.12
   D-Galacturonate ⇌ D-Tagaturonate  (cytosol)
   Genes: OCPOBL_12740

5. D-Galacturonate aldose-ketose-isomerase, EC 5.3.1.12
   galacturonate ⇌ D-Tagaturonate  (cytosol)
   Genes: OCPOBL_12740

6. R07413, EC 3.2.1.67
   H2O + Digalacturonate → 2 galacturonate  (cytosol)
   Genes: OCPOBL_20240

7. galacturonan 1,4-alpha-galacturonidase, EC 3.2.1.67
   2 H2O + 1-4-alpha-D-galacturonosyl → 3 D-Galacturonate  (cytosol)
   Genes: OCPOBL_20240

Genes: OCPOBL_12740, OCPOBL_20240

Subsystem: pectin degradation II